A KEGG organism pathway
Organism: Cutibacterium acnes HL096PA1 (Prokaryotes > Bacteria > Actinomycetota > Cutibacterium)
Genes are placed on KEGG's reference pathway by orthology. The organism may not use every step.

Reaction sequence 1 (genes listed for only part of it):
1) Phosphoenolpyruvate + D-Erythrose 4-phosphate => 2-Dehydro-3-deoxy-D-arabino-heptonate 7-phosphate. Phosphoenolpyruvate + D-Erythrose 4-phosphate + H2O <=> 2-Dehydro-3-deoxy-D-arabino-heptonate 7-phosphate + Orthophosphate (R01826, EC 2.5.1.54). Catalysed by 3-deoxy-7-phosphoheptulonate synthase: PAGK_1401.
2) 2-Dehydro-3-deoxy-D-arabino-heptonate 7-phosphate => 3-Dehydroquinate. 2-Dehydro-3-deoxy-D-arabino-heptonate 7-phosphate <=> 3-Dehydroquinate + Orthophosphate (R03083, EC 4.2.3.4). Catalysed by 3-dehydroquinate synthase: PAGK_0969.
3) 3-Dehydroquinate <=> 3-Dehydroshikimate. 3-Dehydroquinate <=> 3-Dehydroshikimate + H2O (R03084, EC 4.2.1.10). Catalysed by 3-dehydroquinate dehydratase II: PAGK_1614.
4) 3-Dehydroshikimate <=> Shikimate. Reaction R02413. No gene is listed for this step.
5) Shikimate => Shikimate 3-phosphate. ATP + Shikimate <=> ADP + Shikimate 3-phosphate (R02412, EC 2.7.1.71). Catalysed by shikimate kinase: PAGK_0970.
6) Shikimate 3-phosphate <=> 5-O-(1-Carboxyvinyl)-3-phosphoshikimate. Phosphoenolpyruvate + Shikimate 3-phosphate <=> Orthophosphate + 5-O-(1-Carboxyvinyl)-3-phosphoshikimate (R03460, EC 2.5.1.19). Catalysed by 3-phosphoshikimate 1-carboxyvinyltransferase: PAGK_0886.
7) 5-O-(1-Carboxyvinyl)-3-phosphoshikimate => Chorismate. 5-O-(1-Carboxyvinyl)-3-phosphoshikimate <=> Chorismate + Orthophosphate (R01714, EC 4.2.3.5). Catalysed by chorismate synthase: PAGK_0971.

Reaction sequence 2 (genes listed for only part of it):
1) Chorismate => Anthranilate. Reaction R00985 or R00986. No gene is listed for this step.
2) Anthranilate <=> N-(5-Phospho-D-ribosyl)anthranilate. Reaction R01073. No gene is listed for this step.
3) N-(5-Phospho-D-ribosyl)anthranilate <=> 1-(2-Carboxyphenylamino)-1-deoxy-D-ribulose 5-phosphate (R03509, EC 5.3.1.24). Catalysed by phosphoribosyl isomerase A: PAGK_0997.
4) 1-(2-Carboxyphenylamino)-1-deoxy-D-ribulose 5-phosphate <=> Indoleglycerol phosphate. 1-(2-Carboxyphenylamino)-1-deoxy-D-ribulose 5-phosphate <=> Indoleglycerol phosphate + CO2 + H2O (R03508, EC 4.1.1.48). Catalysed by indole-3-glycerol phosphate synthase: PAGK_1023.
5) Indoleglycerol phosphate <=> L-Tryptophan. L-Serine + Indoleglycerol phosphate <=> L-Tryptophan + D-Glyceraldehyde 3-phosphate + H2O (R02722, EC 4.2.1.20). Catalysed by tryptophan synthase alpha chain: PAGK_1021; tryptophan synthase beta chain: PAGK_1022.

Further reactions:
* Chorismate <=> Prephenate (R01715, EC 5.4.99.5). Catalysed by chorismate mutase: PAGK_1695.
* Phenylpyruvate <=> L-Phenylalanine. L-Phenylalanine + 2-Oxoglutarate <=> Phenylpyruvate + L-Glutamate (R00694, EC 2.6.1.9). Catalysed by histidinol-phosphate aminotransferase: PAGK_0031, PAGK_1000.
* 3-(4-Hydroxyphenyl)pyruvate <=> L-Tyrosine. L-Tyrosine + 2-Oxoglutarate <=> 3-(4-Hydroxyphenyl)pyruvate + L-Glutamate (R00734, EC 2.6.1.9). Catalysed by histidinol-phosphate aminotransferase: PAGK_0031, PAGK_1000.
* Indoleglycerol phosphate <=> Indole. Indoleglycerol phosphate <=> Indole + D-Glyceraldehyde 3-phosphate (R02340, EC 4.2.1.20). Catalysed by tryptophan synthase alpha chain: PAGK_1021; tryptophan synthase beta chain: PAGK_1022.
* Indole => L-Tryptophan. L-Serine + Indole <=> L-Tryptophan + H2O (R00674, EC 4.2.1.20). Catalysed by tryptophan synthase alpha chain: PAGK_1021; tryptophan synthase beta chain: PAGK_1022.

Name of this pathway: Phenylalanine, tyrosine and tryptophan biosynthesis - Cutibacterium acnes HL096PA1
KEGG pathway pach00400
Class: Metabolism > Amino acid metabolism
